# Amino sugar and nucleotide sugar metabolism - Aeromonas hydrophila ML09-119
KEGG pathway ahy00520
Organism: Aeromonas hydrophila ML09-119 (Prokaryotes > Bacteria > other Gammaproteobacteria > Aeromonas)
Genes are placed on KEGG's reference pathway by orthology. The organism may not use every step.
Class: Metabolism > Glycan biosynthesis and metabolism

[UDP-MurNAc biosynthesis, Fru-6P => UDP-MurNAc (module M00995, complete in this genome)]
1) D-Fructose 6-phosphate => D-Glucosamine 6-phosphate. L-Glutamine + D-Fructose 6-phosphate <=> L-Glutamate + D-Glucosamine 6-phosphate (R00768, EC 2.6.1.16). Catalysed by glutamine---fructose-6-phosphate transaminase (isomerizing): AHML_22150.
2) D-Glucosamine 6-phosphate <=> alpha-D-Glucosamine 1-phosphate. alpha-D-Glucosamine 1-phosphate <=> D-Glucosamine 6-phosphate (R02060, EC 5.4.2.10). Catalysed by phosphoglucosamine mutase: glmM (AHML_17685).
3) alpha-D-Glucosamine 1-phosphate => N-Acetyl-alpha-D-glucosamine 1-phosphate. Acetyl-CoA + alpha-D-Glucosamine 1-phosphate <=> CoA + N-Acetyl-alpha-D-glucosamine 1-phosphate (R05332, EC 2.3.1.157). Catalysed by bifunctional UDP-N-acetylglucosamine pyrophosphorylase / glucosamine-1-phosphate N-acetyltransferase: AHML_22180.
4) N-Acetyl-alpha-D-glucosamine 1-phosphate => UDP-N-acetyl-alpha-D-glucosamine. UTP + N-Acetyl-alpha-D-glucosamine 1-phosphate <=> Diphosphate + UDP-N-acetyl-alpha-D-glucosamine (R00416, EC 2.7.7.23). Catalysed by bifunctional UDP-N-acetylglucosamine pyrophosphorylase / glucosamine-1-phosphate N-acetyltransferase: AHML_22180.
5) UDP-N-acetyl-alpha-D-glucosamine => UDP-N-acetyl-3-(1-carboxyvinyl)-D-glucosamine. Phosphoenolpyruvate + UDP-N-acetyl-alpha-D-glucosamine <=> UDP-N-acetyl-3-(1-carboxyvinyl)-D-glucosamine + Orthophosphate (R00660, EC 2.5.1.7). Catalysed by UDP-N-acetylglucosamine 1-carboxyvinyltransferase: AHML_20840.
6) UDP-N-acetyl-3-(1-carboxyvinyl)-D-glucosamine => UDP-N-acetylmuramate. UDP-N-acetylmuramate + NAD+ <=> UDP-N-acetyl-3-(1-carboxyvinyl)-D-glucosamine + NADH + H+ (R03191, EC 1.3.1.98). Catalysed by UDP-N-acetylmuramate dehydrogenase: AHML_21310. Alternatively: UDP-N-acetylmuramate + NADP+ <=> UDP-N-acetyl-3-(1-carboxyvinyl)-D-glucosamine + NADPH + H+ (R03192, EC 1.3.1.98). Catalysed by UDP-N-acetylmuramate dehydrogenase: AHML_21310.

[UDP-Glc biosynthesis, Glc => UDP-Glc (module M00549, complete in this genome)]
1) alpha-D-Glucose => alpha-D-Glucose 6-phosphate. ATP + alpha-D-Glucose <=> ADP + alpha-D-Glucose 6-phosphate (R01786, EC 2.7.1.2). Catalysed by glucokinase: AHML_07330. Alternatively: Polyphosphate + alpha-D-Glucose <=> Polyphosphate + alpha-D-Glucose 6-phosphate (R02189, EC 2.7.1.63). Catalysed by polyphosphate glucokinase: AHML_04640.
2) alpha-D-Glucose 6-phosphate <=> D-Glucose 1-phosphate. D-Glucose 1-phosphate <=> alpha-D-Glucose 6-phosphate (R00959, EC 5.4.2.2). Catalysed by phosphoglucomutase: AHML_08530.
3) D-Glucose 1-phosphate <=> UDP-glucose. UTP + D-Glucose 1-phosphate <=> Diphosphate + UDP-glucose (R00289, EC 2.7.7.9). Catalysed by UTP--glucose-1-phosphate uridylyltransferase: AHML_18560.

[UDP-MurNAc biosynthesis, anhMurNAc => UDP-MurNAc (module M00996, complete in this genome)]
1) 1,6-Anhydro-N-acetyl-beta-muramate => N-Acetylmuramic acid 6-phosphate. ATP + 1,6-Anhydro-N-acetyl-beta-muramate + H2O <=> ADP + N-Acetylmuramic acid 6-phosphate (R12755, EC 2.7.1.170). Catalysed by anhydro-N-acetylmuramic acid kinase: anmK (AHML_16785).
2) N-Acetylmuramic acid 6-phosphate => N-Acetylmuramate. N-Acetylmuramic acid 6-phosphate + H2O <=> N-Acetylmuramate + Orthophosphate (R11785, EC 3.1.3.105). Catalysed by N-acetyl-D-muramate 6-phosphate phosphatase: AHML_11270.
3) N-Acetylmuramate => N-Acetylmuramic acid alpha-1-phosphate. N-Acetylmuramate + ATP <=> N-Acetylmuramic acid alpha-1-phosphate + ADP (R11024, EC 2.7.1.221). Catalysed by N-acetylmuramate 1-kinase: AHML_04785.
4) N-Acetylmuramic acid alpha-1-phosphate => UDP-N-acetylmuramate. N-Acetylmuramic acid alpha-1-phosphate + UTP <=> UDP-N-acetylmuramate + Diphosphate (R11025, EC 2.7.7.99). Catalysed by N-acetyl-alpha-D-muramate 1-phosphate uridylyltransferase: AHML_04790.

[GDP-Man biosynthesis, Fru-6P => GDP-Man (module M01000, complete in this genome)]
1) D-Fructose 6-phosphate <=> D-Mannose 6-phosphate. D-Mannose 6-phosphate <=> D-Fructose 6-phosphate (R00772, EC 5.3.1.8). Catalysed by mannose-6-phosphate isomerase: AHML_07755.
2) D-Mannose 6-phosphate <=> D-Mannose 1-phosphate (R01818, EC 5.4.2.8). Catalysed by phosphomannomutase: AHML_15520.
3) D-Mannose 1-phosphate <=> GDP-mannose. GTP + D-Mannose 1-phosphate <=> Diphosphate + GDP-mannose (R00885, EC 2.7.7.13). Catalysed by mannose-1-phosphate guanylyltransferase: AHML_15530.

[UDP-Gal biosynthesis, Gal => UDP-Gal (module M00554, complete in this genome)]
1) alpha-D-Galactose => alpha-D-Galactose 1-phosphate. ATP + alpha-D-Galactose <=> ADP + alpha-D-Galactose 1-phosphate (R01092, EC 2.7.1.6). Catalysed by galactokinase: AHML_21625.
2) alpha-D-Galactose 1-phosphate <=> UDP-alpha-D-galactose. UDP-glucose + alpha-D-Galactose 1-phosphate <=> D-Glucose 1-phosphate + UDP-alpha-D-galactose (R00955, EC 2.7.7.12). Catalysed by UDPglucose--hexose-1-phosphate uridylyltransferase: AHML_21620.

[UDP-GlcA/GalA biosynthesis, UDP-Glc => UDP-GlcA => UDP-GalA (module M00999, complete in this genome)]
1) UDP-glucose => UDP-glucuronate. UDP-glucose + H2O + 2 NAD+ <=> UDP-glucuronate + 2 NADH + 2 H+ (R00286, EC 1.1.1.22). Catalysed by UDPglucose 6-dehydrogenase: AHML_05305.
2) UDP-glucuronate <=> UDP-D-galacturonate (R01385, EC 5.1.3.6). Catalysed by UDP-glucuronate 4-epimerase: AHML_05150.

[Further reactions]
- N-Acetyl-D-glucosamine => N-Acetyl-D-glucosamine 6-phosphate. ATP + N-Acetyl-D-glucosamine <=> ADP + N-Acetyl-D-glucosamine 6-phosphate (R01201, EC 2.7.1.59). Catalysed by N-acetylglucosamine kinase: AHML_06645.
- UDP-glucose <=> UDP-alpha-D-galactose (R00291, EC 5.1.3.2). Catalysed by UDP-glucose 4-epimerase: AHML_21615, AHML_05955.
- D-Glucosamine 6-phosphate => D-Fructose 6-phosphate. D-Glucosamine 6-phosphate + H2O <=> D-Fructose 6-phosphate + Ammonia (R00765, EC 3.5.99.6). Catalysed by glucosamine-6-phosphate deaminase: nagB (AHML_08475).
- Chitin => N-Acetyl-D-glucosamine. Chitin + H2O <=> N-Acetyl-D-glucosamine + Chitin (R01206, EC 3.2.1.14). Catalysed by chitinase: AHML_05225.
- N-Acetyl-D-mannosamine => N-Acetyl-D-mannosamine 6-phosphate. ATP + N-Acetyl-D-mannosamine <=> ADP + N-Acetyl-D-mannosamine 6-phosphate (R02705, EC 2.7.1.60). Catalysed by N-acylmannosamine kinase: AHML_07160.
- N-Acetyl-D-mannosamine 6-phosphate <=> N-Acetyl-D-glucosamine 6-phosphate. N-Acetyl-D-glucosamine 6-phosphate <=> N-Acetyl-D-mannosamine 6-phosphate (R02087, EC 5.1.3.9). Catalysed by N-acylglucosamine-6-phosphate 2-epimerase: AHML_07155.
- N-Acetyl-D-glucosamine 6-phosphate => D-Glucosamine 6-phosphate. N-Acetyl-D-glucosamine 6-phosphate + H2O <=> D-Glucosamine 6-phosphate + Acetate (R02059, EC 3.5.1.25). Catalysed by N-acetylglucosamine-6-phosphate deacetylase: AHML_08470.
- N-Acetyl-D-glucosamine => N-Acetyl-D-glucosamine 6-phosphate. Protein N(pi)-phospho-L-histidine + N-Acetyl-D-glucosamine <=> Protein histidine + N-Acetyl-D-glucosamine 6-phosphate (R05199, EC 2.7.1.193). Catalysed by sugar PTS system EIIA component: AHML_16390; N-acetylglucosamine PTS system EIICBA or EIICB component: AHML_08480, AHML_17905.
- N-Acetyl-D-glucosamine => N-Acetyl-alpha-D-glucosamine 1-phosphate. N-Acetyl-D-glucosamine + ATP <=> N-Acetyl-alpha-D-glucosamine 1-phosphate + ADP (R08968, EC 2.7.1.162, 2.7.1.-). Catalysed by N-acetylmuramate 1-kinase: AHML_04785.
- D-Glucosamine => D-Glucosamine 6-phosphate. ATP + D-Glucosamine <=> ADP + D-Glucosamine 6-phosphate (R01961, EC 2.7.1.8). Catalysed by glucosamine kinase: AHML_16685.
- Chitin => Chitobiose. Chitin + H2O <=> Chitobiose + Chitin (R02334, EC 3.2.1.14). Catalysed by chitinase: AHML_05225.
- Chitobiose => N-Acetyl-D-glucosamine. Chitobiose + H2O <=> 2 N-Acetyl-D-glucosamine (R00022, EC 3.2.1.52). Catalysed by hexosaminidase: AHML_16690, AHML_08485.
- N-Acetylmuramic acid 6-phosphate <=> N-Acetyl-D-glucosamine 6-phosphate. (R)-Lactate + N-Acetyl-D-glucosamine 6-phosphate <=> N-Acetylmuramic acid 6-phosphate + H2O (R08555, EC 4.2.1.126). Catalysed by N-acetylmuramic acid 6-phosphate etherase: murQ (AHML_02050).
- N-Acetylmuramate => N-Acetylmuramic acid 6-phosphate. N-Acetylmuramate + Protein N(pi)-phospho-L-histidine <=> N-Acetylmuramic acid 6-phosphate + Protein histidine (R08559, EC 2.7.1.192). Catalysed by sugar PTS system EIIA component: AHML_16390; N-acetylmuramic acid PTS system EIICB component: murP (AHML_02045).
- alpha-D-Glucose 6-phosphate <=> beta-D-Fructose 6-phosphate (R02740, EC 5.3.1.9). Catalysed by glucose-6-phosphate isomerase: pgi (AHML_00795); glucose-6-phosphate isomerase, archaeal: AHML_11205.
- alpha-D-Glucose 6-phosphate <=> D-Fructose 6-phosphate (R13199, EC 5.3.1.9). Catalysed by glucose-6-phosphate isomerase: pgi; glucose-6-phosphate isomerase, archaeal: AHML_11205.
- D-Glucose 1-phosphate <=> ADP-glucose. ATP + D-Glucose 1-phosphate <=> Diphosphate + ADP-glucose (R00948, EC 2.7.7.27). Catalysed by glucose-1-phosphate adenylyltransferase: glgC (AHML_20195), AHML_14535, AHML_13170.
- D-Mannose => D-Mannose 6-phosphate. Protein N(pi)-phospho-L-histidine + D-Mannose <=> Protein histidine + D-Mannose 6-phosphate (R02630, EC 2.7.1.191). Catalysed by mannose PTS system EIIA component: AHML_11220; mannose PTS system EIIC component: AHML_11230.
- GDP-L-fucose <=> GDP-4-dehydro-6-deoxy-D-mannose. GDP-L-fucose + NADP+ <=> GDP-4-dehydro-6-deoxy-D-mannose + NADPH + H+ (R05692, EC 1.1.1.271). Catalysed by GDP-L-fucose synthase: GDP-L-fucose synthetase (AHML_15540).
- D-Fructose => D-Fructose 6-phosphate. ATP + D-Fructose <=> ADP + D-Fructose 6-phosphate (R00760, EC 2.7.1.4). Catalysed by fructokinase: AHML_16085, AHML_03975.
- D-Glucose => alpha-D-Glucose 6-phosphate. Protein N(pi)-phospho-L-histidine + D-Glucose <=> Protein histidine + alpha-D-Glucose 6-phosphate (R02738, EC 2.7.1.199). Catalysed by sugar PTS system EIIA component: AHML_16390; glucose PTS system EIICB or EIICBA component: AHML_06225; maltose/glucose PTS system EIICB component: AHML_07725.

[Other genes on the map]
- AHML_07145: N-acetylneuraminate lyase [K01639; EC 4.1.3.3]
- AHML_15580: WxcM-like protein [K13018; EC 2.3.1.201]
- AHML_09440: lipopolysaccharide O-Ag biosynthesis protein FlmA [K15894; EC 4.2.1.115]
- AHML_05290: bifunctional UDP-glucuronic acid decarboxylase/UDP-4-amino-4-deoxy-L-arabinose formyltransferase [K10011; EC 2.1.2.13, 1.1.1.305]
- AHML_05300: UDP-4-amino-4-deoxy-L-arabinose--oxoglutarate aminotransferase [K07806; EC 2.6.1.87]
- AHML_05295: UDP-phosphate 4-amino-4-deoxy-L-arabinose transferase [K10012; EC 2.4.2.53]
- AHML_05285: 4-deoxy-4-formamido-L-arabinose-phosphoundecaprenol deformylase ArnD [K13014; EC 3.5.1.-]
- AHML_15545: GDP-mannose 4,6-dehydratase [K01711; EC 4.2.1.47]

[Modules complete in this genome]
- UDP-Glc biosynthesis, Glc => UDP-Glc (M00549)
- UDP-Gal biosynthesis, Gal => UDP-Gal (M00554)
- UDP-GlcNAc biosynthesis, prokaryotes, Fru-6P => UDP-GlcNAc (M00909)
- UDP-MurNAc biosynthesis, Fru-6P => UDP-MurNAc (M00995)
- UDP-GlcA/GalA biosynthesis, UDP-Glc => UDP-GlcA => UDP-GalA (M00999)
- UDP-MurNAc biosynthesis, anhMurNAc => UDP-MurNAc (M00996)
- GDP-Man biosynthesis, Fru-6P => GDP-Man (M01000)
